MegaModel for ASV00192 from 2 GCFs (ModelSEED/ProjectNotebooks): Inositol phosphate metabolism
Organism: an organism or community that the file does not name
3 reactions and 2 genes.
The model file names no subsystems; reactions are grouped by the subsystem or pathway that their identifiers have in BiGG, VMH, KEGG or MetaCyc, so a group may be only a fragment of its pathway.

1. Myo-inositol-1-phosphate isomerase, EC 5.5.1.4
   1D-myo-inositol 1-phosphate(2-) <-> D-Glucose 6-phosphate  (cytosol)
   Genes: g.2253.peg.1211

2. Myo-Inositol 3-Phosphatase, EC 3.1.3.25
   1D-myo-inositol 3-phosphate(2-) + H2O -> myo-inositol + phosphate  (cytosol)
   Genes: g.2253.peg.473

3. Myo-Inositol 4-Phosphatase, EC 3.1.3.25
   1D-myo-inositol 4-phosphate(2-) + H2O -> myo-inositol + phosphate  (cytosol)
   Genes: g.2253.peg.473